A KEGG organism pathway
Organism: Marinomonas profundi (Prokaryotes > Bacteria > other Gammaproteobacteria > Marinomonas) (part 1 of 8)
The steps and any description are KEGG's general ones. This genome's genes are matched to them by orthology.

## Reaction sequence 1
1) Acetyl-[acyl-carrier protein] + Malonyl-[acyl-carrier protein] <=> Acetoacetyl-[acp]. Acetyl-[acyl-carrier protein] + Malonyl-[acyl-carrier protein] <=> Acetoacetyl-[acp] + CO2 + Acyl-carrier protein (R04355, EC 2.3.1.179, 2.3.1.41). Catalysed by 3-oxoacyl-[acyl-carrier-protein] synthase I: fabB (J8N69_06870); 3-oxoacyl-[acyl-carrier-protein] synthase II: fabF (J8N69_16595).
2) Acetoacetyl-[acp] <=> (3R)-3-Hydroxybutanoyl-[acyl-carrier protein]. (3R)-3-Hydroxybutanoyl-[acyl-carrier protein] + NADP+ <=> Acetoacetyl-[acp] + NADPH + H+ (R04533, EC 1.1.1.100). Catalysed by 3-oxoacyl-[acyl-carrier protein] reductase: fabG (J8N69_16605).
3) (3R)-3-Hydroxybutanoyl-[acyl-carrier protein] <=> But-2-enoyl-[acyl-carrier protein]. (3R)-3-Hydroxybutanoyl-[acyl-carrier protein] <=> But-2-enoyl-[acyl-carrier protein] + H2O (R04428, EC 4.2.1.59). Catalysed by 3-hydroxyacyl-[acyl-carrier protein] dehydratase / trans-2-decenoyl-[acyl-carrier protein] isomerase: fabA (J8N69_06865); 3-hydroxyacyl-[acyl-carrier-protein] dehydratase: fabZ (J8N69_01850).
4) But-2-enoyl-[acyl-carrier protein] <=> Butyryl-[acp]. Butyryl-[acp] + NAD+ <=> But-2-enoyl-[acyl-carrier protein] + NADH + H+ (R04429, EC 1.3.1.9). Catalysed by enoyl-[acyl-carrier protein] reductase / trans-2-enoyl-CoA reductase (NAD+): J8N69_00610.
5) Butyryl-[acp] + Malonyl-[acyl-carrier protein] <=> 3-Oxohexanoyl-[acp]. Butyryl-[acp] + Malonyl-[acyl-carrier protein] <=> 3-Oxohexanoyl-[acp] + CO2 + Acyl-carrier protein (R04952, EC 2.3.1.179, 2.3.1.41). Catalysed by 3-oxoacyl-[acyl-carrier-protein] synthase I: fabB; 3-oxoacyl-[acyl-carrier-protein] synthase II: fabF.
6) 3-Oxohexanoyl-[acp] <=> (3R)-3-Hydroxyhexanoyl-[acyl-carrier protein]. (3R)-3-Hydroxyhexanoyl-[acyl-carrier protein] + NADP+ <=> 3-Oxohexanoyl-[acp] + NADPH + H+ (R04953, EC 1.1.1.100). Catalysed by 3-oxoacyl-[acyl-carrier protein] reductase: fabG.
7) (3R)-3-Hydroxyhexanoyl-[acyl-carrier protein] <=> trans-Hex-2-enoyl-[acp]. (3R)-3-Hydroxyhexanoyl-[acyl-carrier protein] <=> trans-Hex-2-enoyl-[acp] + H2O (R04954, EC 4.2.1.59). Catalysed by 3-hydroxyacyl-[acyl-carrier protein] dehydratase / trans-2-decenoyl-[acyl-carrier protein] isomerase: fabA; 3-hydroxyacyl-[acyl-carrier-protein] dehydratase: fabZ.
8) trans-Hex-2-enoyl-[acp] <=> Hexanoyl-[acp]. Hexanoyl-[acp] + NAD+ <=> trans-Hex-2-enoyl-[acp] + NADH + H+ (R04955, EC 1.3.1.9). Catalysed by enoyl-[acyl-carrier protein] reductase / trans-2-enoyl-CoA reductase (NAD+): J8N69_00610.
9) Hexanoyl-[acp] + Malonyl-[acyl-carrier protein] <=> 3-Oxooctanoyl-[acp]. Hexanoyl-[acp] + Malonyl-[acyl-carrier protein] <=> 3-Oxooctanoyl-[acp] + CO2 + Acyl-carrier protein (R04957, EC 2.3.1.179, 2.3.1.41). Catalysed by 3-oxoacyl-[acyl-carrier-protein] synthase I: fabB; 3-oxoacyl-[acyl-carrier-protein] synthase II: fabF.
10) 3-Oxooctanoyl-[acp] <=> (3R)-3-Hydroxyoctanoyl-[acyl-carrier protein]. (3R)-3-Hydroxyoctanoyl-[acyl-carrier protein] + NADP+ <=> 3-Oxooctanoyl-[acp] + NADPH + H+ (R04536, EC 1.1.1.100). Catalysed by 3-oxoacyl-[acyl-carrier protein] reductase: fabG.
11) (3R)-3-Hydroxyoctanoyl-[acyl-carrier protein] <=> trans-Oct-2-enoyl-[acp]. (3R)-3-Hydroxyoctanoyl-[acyl-carrier protein] <=> trans-Oct-2-enoyl-[acp] + H2O (R04537, EC 4.2.1.59). Catalysed by 3-hydroxyacyl-[acyl-carrier protein] dehydratase / trans-2-decenoyl-[acyl-carrier protein] isomerase: fabA; 3-hydroxyacyl-[acyl-carrier-protein] dehydratase: fabZ.
12) trans-Oct-2-enoyl-[acp] <=> Octanoyl-[acp]. Octanoyl-[acp] + NAD+ <=> trans-Oct-2-enoyl-[acp] + NADH + H+ (R04958, EC 1.3.1.9). Catalysed by enoyl-[acyl-carrier protein] reductase / trans-2-enoyl-CoA reductase (NAD+): J8N69_00610.
13) Octanoyl-[acp] + Malonyl-[acyl-carrier protein] <=> 3-Oxodecanoyl-[acp]. Octanoyl-[acp] + Malonyl-[acyl-carrier protein] <=> 3-Oxodecanoyl-[acp] + CO2 + Acyl-carrier protein (R04960, EC 2.3.1.179, 2.3.1.41). Catalysed by 3-oxoacyl-[acyl-carrier-protein] synthase I: fabB; 3-oxoacyl-[acyl-carrier-protein] synthase II: fabF.
14) 3-Oxodecanoyl-[acp] <=> (3R)-3-Hydroxydecanoyl-[acyl-carrier protein]. (3R)-3-Hydroxydecanoyl-[acyl-carrier protein] + NADP+ <=> 3-Oxodecanoyl-[acp] + NADPH (R04534, EC 1.1.1.100). Catalysed by 3-oxoacyl-[acyl-carrier protein] reductase: fabG.
15) (3R)-3-Hydroxydecanoyl-[acyl-carrier protein] <=> trans-Dec-2-enoyl-[acp]. (3R)-3-Hydroxydecanoyl-[acyl-carrier protein] <=> trans-Dec-2-enoyl-[acp] + H2O (R04535, EC 4.2.1.59). Catalysed by 3-hydroxyacyl-[acyl-carrier protein] dehydratase / trans-2-decenoyl-[acyl-carrier protein] isomerase: fabA; 3-hydroxyacyl-[acyl-carrier-protein] dehydratase: fabZ.
16) trans-Dec-2-enoyl-[acp] <=> Decanoyl-[acp]. Decanoyl-[acp] + NAD+ <=> trans-Dec-2-enoyl-[acp] + NADH + H+ (R04961, EC 1.3.1.9). Catalysed by enoyl-[acyl-carrier protein] reductase / trans-2-enoyl-CoA reductase (NAD+): J8N69_00610.
17) Decanoyl-[acp] + Malonyl-[acyl-carrier protein] <=> 3-Oxododecanoyl-[acp]. Decanoyl-[acp] + Malonyl-[acyl-carrier protein] <=> 3-Oxododecanoyl-[acp] + CO2 + Acyl-carrier protein (R04963, EC 2.3.1.179, 2.3.1.41). Catalysed by 3-oxoacyl-[acyl-carrier-protein] synthase I: fabB; 3-oxoacyl-[acyl-carrier-protein] synthase II: fabF.
18) 3-Oxododecanoyl-[acp] <=> (3R)-3-Hydroxydodecanoyl-[acyl-carrier protein]. (3R)-3-Hydroxydodecanoyl-[acyl-carrier protein] + NADP+ <=> 3-Oxododecanoyl-[acp] + NADPH + H+ (R04964, EC 1.1.1.100). Catalysed by 3-oxoacyl-[acyl-carrier protein] reductase: fabG.
19) (3R)-3-Hydroxydodecanoyl-[acyl-carrier protein] <=> trans-Dodec-2-enoyl-[acp]. (3R)-3-Hydroxydodecanoyl-[acyl-carrier protein] <=> trans-Dodec-2-enoyl-[acp] + H2O (R04965, EC 4.2.1.59). Catalysed by 3-hydroxyacyl-[acyl-carrier protein] dehydratase / trans-2-decenoyl-[acyl-carrier protein] isomerase: fabA; 3-hydroxyacyl-[acyl-carrier-protein] dehydratase: fabZ.
20) trans-Dodec-2-enoyl-[acp] <=> Dodecanoyl-[acyl-carrier protein]. Dodecanoyl-[acyl-carrier protein] + NAD+ <=> trans-Dodec-2-enoyl-[acp] + NADH + H+ (R04724, EC 1.3.1.9). Catalysed by enoyl-[acyl-carrier protein] reductase / trans-2-enoyl-CoA reductase (NAD+): J8N69_00610.
21) Dodecanoyl-[acyl-carrier protein] + Malonyl-[acyl-carrier protein] <=> 3-Oxotetradecanoyl-[acp]. Dodecanoyl-[acyl-carrier protein] + Malonyl-[acyl-carrier protein] <=> 3-Oxotetradecanoyl-[acp] + CO2 + Acyl-carrier protein (R04726, EC 2.3.1.179, 2.3.1.41). Catalysed by 3-oxoacyl-[acyl-carrier-protein] synthase I: fabB; 3-oxoacyl-[acyl-carrier-protein] synthase II: fabF.
22) 3-Oxotetradecanoyl-[acp] <=> (3R)-3-Hydroxytetradecanoyl-[acyl-carrier protein]. (3R)-3-Hydroxytetradecanoyl-[acyl-carrier protein] + NADP+ <=> 3-Oxotetradecanoyl-[acp] + NADPH + H+ (R04566, EC 1.1.1.100). Catalysed by 3-oxoacyl-[acyl-carrier protein] reductase: fabG.
23) (3R)-3-Hydroxytetradecanoyl-[acyl-carrier protein] <=> trans-Tetradec-2-enoyl-[acp]. (3R)-3-Hydroxytetradecanoyl-[acyl-carrier protein] <=> trans-Tetradec-2-enoyl-[acp] + H2O (R04568, EC 4.2.1.59). Catalysed by 3-hydroxyacyl-[acyl-carrier protein] dehydratase / trans-2-decenoyl-[acyl-carrier protein] isomerase: fabA; 3-hydroxyacyl-[acyl-carrier-protein] dehydratase: fabZ.
24) trans-Tetradec-2-enoyl-[acp] <=> Tetradecanoyl-[acp]. Tetradecanoyl-[acp] + NAD+ <=> trans-Tetradec-2-enoyl-[acp] + NADH + H+ (R04966, EC 1.3.1.9). Catalysed by enoyl-[acyl-carrier protein] reductase / trans-2-enoyl-CoA reductase (NAD+): J8N69_00610.
25) Tetradecanoyl-[acp] + Malonyl-[acyl-carrier protein] <=> 3-Oxohexadecanoyl-[acp]. Tetradecanoyl-[acp] + Malonyl-[acyl-carrier protein] <=> 3-Oxohexadecanoyl-[acp] + CO2 + Acyl-carrier protein (R04968, EC 2.3.1.179, 2.3.1.41). Catalysed by 3-oxoacyl-[acyl-carrier-protein] synthase I: fabB; 3-oxoacyl-[acyl-carrier-protein] synthase II: fabF.
26) 3-Oxohexadecanoyl-[acp] <=> (3R)-3-Hydroxypalmitoyl-[acyl-carrier protein]. (3R)-3-Hydroxypalmitoyl-[acyl-carrier protein] + NADP+ <=> 3-Oxohexadecanoyl-[acp] + NADPH + H+ (R04543, EC 1.1.1.100). Catalysed by 3-oxoacyl-[acyl-carrier protein] reductase: fabG.
27) (3R)-3-Hydroxypalmitoyl-[acyl-carrier protein] <=> trans-Hexadec-2-enoyl-[acp]. (3R)-3-Hydroxypalmitoyl-[acyl-carrier protein] <=> trans-Hexadec-2-enoyl-[acp] + H2O (R04544, EC 4.2.1.59). Catalysed by 3-hydroxyacyl-[acyl-carrier protein] dehydratase / trans-2-decenoyl-[acyl-carrier protein] isomerase: fabA; 3-hydroxyacyl-[acyl-carrier-protein] dehydratase: fabZ.
28) trans-Hexadec-2-enoyl-[acp] <=> Hexadecanoyl-[acp]. Hexadecanoyl-[acp] + NAD+ <=> trans-Hexadec-2-enoyl-[acp] + NADH + H+ (R04969, EC 1.3.1.9). Catalysed by enoyl-[acyl-carrier protein] reductase / trans-2-enoyl-CoA reductase (NAD+): J8N69_00610.

## Reaction sequence 2
1) beta-D-Glucose 6-phosphate <=> D-Glucono-1,5-lactone 6-phosphate. beta-D-Glucose 6-phosphate + NADP+ <=> D-Glucono-1,5-lactone 6-phosphate + NADPH + H+ (R02736, EC 1.1.1.363, 1.1.1.49). Catalysed by glucose-6-phosphate 1-dehydrogenase: zwf (J8N69_11235). Alternatively: beta-D-Glucose 6-phosphate + NAD+ <=> D-Glucono-1,5-lactone 6-phosphate + NADH + H+ (R10907, EC 1.1.1.363). Catalysed by glucose-6-phosphate 1-dehydrogenase: zwf.
2) D-Glucono-1,5-lactone 6-phosphate <=> 6-Phospho-D-gluconate. D-Glucono-1,5-lactone 6-phosphate + H2O <=> 6-Phospho-D-gluconate (R02035, EC 3.1.1.31). Catalysed by 6-phosphogluconolactonase: J8N69_09600.
3) 6-Phospho-D-gluconate <=> D-Ribulose 5-phosphate. 6-Phospho-D-gluconate + NADP+ <=> D-Ribulose 5-phosphate + CO2 + NADPH + H+ (R01528, EC 1.1.1.44). Catalysed by 6-phosphogluconate dehydrogenase: gndA (J8N69_03930). Alternatively: 6-Phospho-D-gluconate + NAD+ <=> D-Ribulose 5-phosphate + CO2 + NADH + H+ (R10221, EC 1.1.1.343). Catalysed by 6-phosphogluconate dehydrogenase: gndA.
4) D-Ribulose 5-phosphate <=> D-Xylulose 5-phosphate (R01529, EC 5.1.3.1). Catalysed by ribulose-phosphate 3-epimerase: rpe (J8N69_11335).
5) From the product of step 3: D-Ribulose 5-phosphate <=> D-Ribose 5-phosphate. D-Ribose 5-phosphate <=> D-Ribulose 5-phosphate (R01056, EC 5.3.1.6). Catalysed by ribose 5-phosphate isomerase A: rpiA (J8N69_06760).
6) D-Ribose 5-phosphate + D-Xylulose 5-phosphate <=> Sedoheptulose 7-phosphate + D-Glyceraldehyde 3-phosphate. Sedoheptulose 7-phosphate + D-Glyceraldehyde 3-phosphate <=> D-Ribose 5-phosphate + D-Xylulose 5-phosphate (R01641, EC 2.2.1.1). Catalysed by transketolase: tkt (J8N69_07265).
7) Sedoheptulose 7-phosphate + D-Glyceraldehyde 3-phosphate <=> D-Erythrose 4-phosphate + D-Fructose 6-phosphate (R08575, EC 2.2.1.2). Catalysed by transaldolase: tal (J8N69_15285).
8) D-Erythrose 4-phosphate + D-Xylulose 5-phosphate <=> D-Fructose 6-phosphate + D-Glyceraldehyde 3-phosphate. D-Fructose 6-phosphate + D-Glyceraldehyde 3-phosphate <=> D-Erythrose 4-phosphate + D-Xylulose 5-phosphate (R01067, EC 2.2.1.1). Catalysed by transketolase: tkt.
9) D-Fructose 6-phosphate <=> alpha-D-Glucose 6-phosphate. alpha-D-Glucose 6-phosphate <=> D-Fructose 6-phosphate (R13199, EC 5.3.1.9). Catalysed by glucose-6-phosphate isomerase: pgi (J8N69_09025).
10) alpha-D-Glucose 6-phosphate <=> beta-D-Glucose 6-phosphate (R02739, EC 5.1.3.15, 5.3.1.9). Catalysed by glucose-6-phosphate 1-epimerase: J8N69_10015; glucose-6-phosphate isomerase: pgi.

## Reaction sequence 3
1) Acetyl-CoA + Oxaloacetate <=> Citrate. Citrate + CoA <=> Acetyl-CoA + H2O + Oxaloacetate (R00351, EC 2.3.3.1, 2.3.3.5). Catalysed by citrate synthase: gltA (J8N69_00315); 2-methylcitrate synthase: prpC (J8N69_04030).
2) Citrate <=> Isocitrate. Citrate <=> cis-Aconitate + H2O (R01325, EC 4.2.1.3). Catalysed by aconitate hydratase 2 / 2-methylisocitrate dehydratase: J8N69_16340. Then: Isocitrate <=> cis-Aconitate + H2O (R01900, EC 4.2.1.3). Catalysed by aconitate hydratase 2 / 2-methylisocitrate dehydratase: J8N69_16340. Alternatively: Citrate <=> Isocitrate (R01324, EC 4.2.1.3). Catalysed by aconitate hydratase 2 / 2-methylisocitrate dehydratase: J8N69_16340.
3) Isocitrate <=> 2-Oxoglutarate. Isocitrate + NADP+ <=> Oxalosuccinate + NADPH + H+ (R01899, EC 1.1.1.42). Catalysed by isocitrate dehydrogenase: J8N69_02905. Then: Oxalosuccinate <=> 2-Oxoglutarate + CO2 (R00268, EC 1.1.1.42). Catalysed by isocitrate dehydrogenase: J8N69_02905. Alternatively: Isocitrate + NADP+ <=> 2-Oxoglutarate + CO2 + NADPH + H+ (R00267, EC 1.1.1.42). Catalysed by isocitrate dehydrogenase: J8N69_02905.
4) 2-Oxoglutarate + Enzyme N6-(lipoyl)lysine => [Dihydrolipoyllysine-residue succinyltransferase] S-succinyldihydrolipoyllysine. 2-Oxoglutarate + Thiamin diphosphate <=> 3-Carboxy-1-hydroxypropyl-ThPP + CO2 (R00621, EC 1.2.4.2). Catalysed by 2-oxoglutarate dehydrogenase E1 component: J8N69_00290. Then: 3-Carboxy-1-hydroxypropyl-ThPP + Enzyme N6-(lipoyl)lysine <=> [Dihydrolipoyllysine-residue succinyltransferase] S-succinyldihydrolipoyllysine + Thiamin diphosphate (R03316, EC 1.2.4.2). Catalysed by 2-oxoglutarate dehydrogenase E1 component: J8N69_00290. Alternatively: 2-Oxoglutarate + Enzyme N6-(lipoyl)lysine <=> [Dihydrolipoyllysine-residue succinyltransferase] S-succinyldihydrolipoyllysine + CO2 (R01700, EC 1.2.4.2). Catalysed by 2-oxoglutarate dehydrogenase E1 component: J8N69_00290.
5) [Dihydrolipoyllysine-residue succinyltransferase] S-succinyldihydrolipoyllysine => Succinyl-CoA + Enzyme N6-(dihydrolipoyl)lysine. Succinyl-CoA + Enzyme N6-(dihydrolipoyl)lysine <=> CoA + [Dihydrolipoyllysine-residue succinyltransferase] S-succinyldihydrolipoyllysine (R02570, EC 2.3.1.61). Catalysed by 2-oxoglutarate dehydrogenase E2 component (dihydrolipoamide succinyltransferase): odhB (J8N69_00285).
6) Enzyme N6-(dihydrolipoyl)lysine <=> Enzyme N6-(lipoyl)lysine. Enzyme N6-(dihydrolipoyl)lysine + NAD+ <=> Enzyme N6-(lipoyl)lysine + NADH + H+ (R07618, EC 1.8.1.4). Catalysed by dihydrolipoyl dehydrogenase: lpdA (J8N69_00280), lpdA (J8N69_08245).
7) Succinyl-CoA <=> Succinate. ATP + Succinate + CoA <=> ADP + Orthophosphate + Succinyl-CoA (R00405, EC 6.2.1.5). Catalysed by succinyl-CoA synthetase alpha subunit: sucD (J8N69_00270); succinyl-CoA synthetase beta subunit: sucC (J8N69_00275).
8) Succinate <=> Fumarate. Quinone + Succinate <=> Hydroquinone + Fumarate (R02164, EC 1.3.5.1). Catalysed by succinate dehydrogenase flavoprotein subunit: J8N69_00300; succinate dehydrogenase iron-sulfur subunit: J8N69_00295; succinate dehydrogenase cytochrome b subunit: sdhC (J8N69_00310); succinate dehydrogenase membrane anchor subunit: sdhD (J8N69_00305).
9) Fumarate <=> (S)-Malate. (S)-Malate <=> Fumarate + H2O (R01082, EC 4.2.1.2). Catalysed by fumarate hydratase, class I: J8N69_15495; fumarate hydratase, class II: J8N69_05725.
10) (S)-Malate <=> Oxaloacetate. (S)-Malate + Quinone <=> Oxaloacetate + Hydroquinone (R00361, EC 1.1.5.4). Catalysed by malate dehydrogenase (quinone): mqo (J8N69_09815).

## Reaction sequence 4
1) Pyruvate <=> (S)-2-Acetolactate. (S)-2-Acetolactate + CO2 <=> 2 Pyruvate (R00226, EC 2.2.1.6). Catalysed by acetolactate synthase I/II/III large subunit: J8N69_01680; acetolactate synthase I/III small subunit: ilvN (J8N69_01675).
2) (S)-2-Acetolactate <=> 3-Hydroxy-3-methyl-2-oxobutanoic acid (R05071, EC 1.1.1.86). Catalysed by ketol-acid reductoisomerase: ilvC (J8N69_10070).
3) 3-Hydroxy-3-methyl-2-oxobutanoic acid => (R)-2,3-Dihydroxy-3-methylbutanoate. (R)-2,3-Dihydroxy-3-methylbutanoate + NADP+ <=> 3-Hydroxy-3-methyl-2-oxobutanoic acid + NADPH + H+ (R04440, EC 1.1.1.86). Catalysed by ketol-acid reductoisomerase: ilvC.
  Alternative to steps 2-3: (S)-2-Acetolactate => (R)-2,3-Dihydroxy-3-methylbutanoate. (R)-2,3-Dihydroxy-3-methylbutanoate + NADP+ <=> (S)-2-Acetolactate + NADPH + H+ (R04439, EC 1.1.1.86). Catalysed by ketol-acid reductoisomerase: ilvC.
4) (R)-2,3-Dihydroxy-3-methylbutanoate <=> 3-Methyl-2-oxobutanoic acid. (R)-2,3-Dihydroxy-3-methylbutanoate <=> 3-Methyl-2-oxobutanoic acid + H2O (R04441, EC 4.2.1.9). Catalysed by dihydroxy-acid dehydratase: ilvD (J8N69_04755).
5) 3-Methyl-2-oxobutanoic acid <=> L-Valine. L-Valine + 2-Oxoglutarate <=> 3-Methyl-2-oxobutanoic acid + L-Glutamate (R01214, EC 2.6.1.42). Catalysed by branched-chain amino acid aminotransferase: J8N69_01325.
6) New starting compound: 2-Oxobutanoate <=> (S)-2-Aceto-2-hydroxybutanoate. Pyruvate + 2-Oxobutanoate <=> (S)-2-Aceto-2-hydroxybutanoate + CO2 (R08648, EC 2.2.1.6). Catalysed by acetolactate synthase I/II/III large subunit: J8N69_01680; acetolactate synthase I/III small subunit: ilvN.
7) (S)-2-Aceto-2-hydroxybutanoate <=> (R)-3-Hydroxy-3-methyl-2-oxopentanoate (R05069, EC 1.1.1.86). Catalysed by ketol-acid reductoisomerase: ilvC.
8) (R)-3-Hydroxy-3-methyl-2-oxopentanoate => (R)-2,3-Dihydroxy-3-methylpentanoate. (R)-2,3-Dihydroxy-3-methylpentanoate + NADP+ <=> (R)-3-Hydroxy-3-methyl-2-oxopentanoate + NADPH + H+ (R05068, EC 1.1.1.86). Catalysed by ketol-acid reductoisomerase: ilvC.
9) (R)-2,3-Dihydroxy-3-methylpentanoate <=> (S)-3-Methyl-2-oxopentanoic acid. (R)-2,3-Dihydroxy-3-methylpentanoate <=> (S)-3-Methyl-2-oxopentanoic acid + H2O (R05070, EC 4.2.1.9). Catalysed by dihydroxy-acid dehydratase: ilvD.
10) (S)-3-Methyl-2-oxopentanoic acid <=> L-Isoleucine. L-Isoleucine + 2-Oxoglutarate <=> (S)-3-Methyl-2-oxopentanoic acid + L-Glutamate (R02199, EC 2.6.1.42). Catalysed by branched-chain amino acid aminotransferase: J8N69_01325.

## Reaction sequence 5
1) 5-Phospho-alpha-D-ribose 1-diphosphate + L-Glutamine <=> 5-Phosphoribosylamine. 5-Phosphoribosylamine + Diphosphate + L-Glutamate <=> L-Glutamine + 5-Phospho-alpha-D-ribose 1-diphosphate + H2O (R01072, EC 2.4.2.14). Catalysed by amidophosphoribosyltransferase: purF (J8N69_15030).
2) 5-Phosphoribosylamine <=> 5'-Phosphoribosylglycinamide. ATP + 5-Phosphoribosylamine + Glycine <=> ADP + Orthophosphate + 5'-Phosphoribosylglycinamide (R04144, EC 6.3.4.13). Catalysed by phosphoribosylamine---glycine ligase: purD (J8N69_12670).
3) 5'-Phosphoribosylglycinamide <=> 5'-Phosphoribosyl-N-formylglycinamide. 10-Formyltetrahydrofolate + 5'-Phosphoribosylglycinamide <=> Tetrahydrofolate + 5'-Phosphoribosyl-N-formylglycinamide (R04325, EC 2.1.2.2). Catalysed by phosphoribosylglycinamide formyltransferase 1: purN (J8N69_00335).
4) 5'-Phosphoribosyl-N-formylglycinamide <=> 2-(Formamido)-N1-(5'-phosphoribosyl)acetamidine. ATP + 5'-Phosphoribosyl-N-formylglycinamide + L-Glutamine + H2O <=> ADP + Orthophosphate + 2-(Formamido)-N1-(5'-phosphoribosyl)acetamidine + L-Glutamate (R04463, EC 6.3.5.3). Catalysed by phosphoribosylformylglycinamidine synthase: purL (J8N69_09110).
5) 2-(Formamido)-N1-(5'-phosphoribosyl)acetamidine <=> Aminoimidazole ribotide. ATP + 2-(Formamido)-N1-(5'-phosphoribosyl)acetamidine <=> ADP + Orthophosphate + Aminoimidazole ribotide (R04208, EC 6.3.3.1). Catalysed by phosphoribosylformylglycinamidine cyclo-ligase: purM (J8N69_00330).
6) Aminoimidazole ribotide <=> 5-Carboxyamino-1-(5-phospho-D-ribosyl)imidazole. ATP + Aminoimidazole ribotide + HCO3- <=> ADP + Orthophosphate + 5-Carboxyamino-1-(5-phospho-D-ribosyl)imidazole (R07404, EC 6.3.4.18). Catalysed by 5-(carboxyamino)imidazole ribonucleotide synthase: purK (J8N69_11895).
7) 5-Carboxyamino-1-(5-phospho-D-ribosyl)imidazole <=> 1-(5-Phospho-D-ribosyl)-5-amino-4-imidazolecarboxylate (R07405, EC 5.4.99.18). Catalysed by 5-(carboxyamino)imidazole ribonucleotide mutase: purE (J8N69_11900).
8) 1-(5-Phospho-D-ribosyl)-5-amino-4-imidazolecarboxylate <=> 1-(5'-Phosphoribosyl)-5-amino-4-(N-succinocarboxamide)-imidazole. ATP + 1-(5-Phospho-D-ribosyl)-5-amino-4-imidazolecarboxylate + L-Aspartate <=> ADP + Orthophosphate + 1-(5'-Phosphoribosyl)-5-amino-4-(N-succinocarboxamide)-imidazole (R04591, EC 6.3.2.6). Catalysed by phosphoribosylaminoimidazole-succinocarboxamide synthase: purC (J8N69_16525).
9) 1-(5'-Phosphoribosyl)-5-amino-4-(N-succinocarboxamide)-imidazole <=> 1-(5'-Phosphoribosyl)-5-amino-4-imidazolecarboxamide. 1-(5'-Phosphoribosyl)-5-amino-4-(N-succinocarboxamide)-imidazole <=> Fumarate + 1-(5'-Phosphoribosyl)-5-amino-4-imidazolecarboxamide (R04559, EC 4.3.2.2). Catalysed by adenylosuccinate lyase: purB (J8N69_02910).
10) 1-(5'-Phosphoribosyl)-5-amino-4-imidazolecarboxamide <=> 1-(5'-Phosphoribosyl)-5-formamido-4-imidazolecarboxamide. 10-Formyltetrahydrofolate + 1-(5'-Phosphoribosyl)-5-amino-4-imidazolecarboxamide <=> Tetrahydrofolate + 1-(5'-Phosphoribosyl)-5-formamido-4-imidazolecarboxamide (R04560, EC 2.1.2.3). Catalysed by phosphoribosylaminoimidazolecarboxamide formyltransferase / IMP cyclohydrolase: purH (J8N69_12675).
11) 1-(5'-Phosphoribosyl)-5-formamido-4-imidazolecarboxamide <=> IMP. IMP + H2O <=> 1-(5'-Phosphoribosyl)-5-formamido-4-imidazolecarboxamide (R01127, EC 3.5.4.10). Catalysed by phosphoribosylaminoimidazolecarboxamide formyltransferase / IMP cyclohydrolase: purH.

## Reaction sequence 6
1) L-Glutamate <=> L-Glutamyl-tRNA(Glu). tRNA(Glu) + L-Glutamate + ATP <=> L-Glutamyl-tRNA(Glu) + Diphosphate + AMP (R05578, EC 6.1.1.17). Catalysed by glutamyl-tRNA synthetase: J8N69_00675.
2) L-Glutamyl-tRNA(Glu) <=> (S)-4-Amino-5-oxopentanoate. L-Glutamyl-tRNA(Glu) + NADPH + H+ <=> (S)-4-Amino-5-oxopentanoate + tRNA(Glu) + NADP+ (R04109, EC 1.2.1.70). Catalysed by glutamyl-tRNA reductase: J8N69_10675.
3) (S)-4-Amino-5-oxopentanoate <=> 5-Aminolevulinate. 5-Aminolevulinate <=> (S)-4-Amino-5-oxopentanoate (R02272, EC 5.4.3.8). Catalysed by glutamate-1-semialdehyde 2,1-aminomutase: hemL (J8N69_01650).
4) 5-Aminolevulinate <=> Porphobilinogen. 2 5-Aminolevulinate <=> Porphobilinogen + 2 H2O (R00036, EC 4.2.1.24). Catalysed by porphobilinogen synthase: hemB (J8N69_09795).
5) Porphobilinogen <=> Hydroxymethylbilane. 4 Porphobilinogen + H2O <=> Hydroxymethylbilane + 4 Ammonia (R00084, EC 2.5.1.61). Catalysed by hydroxymethylbilane synthase: hemC (J8N69_10725).
6) Hydroxymethylbilane <=> Uroporphyrinogen III. Hydroxymethylbilane <=> Uroporphyrinogen III + H2O (R03165, EC 4.2.1.75). Catalysed by uroporphyrinogen-III synthase: J8N69_10720.
7) Uroporphyrinogen III <=> Coproporphyrinogen III. Uroporphyrinogen III <=> Coproporphyrinogen III + 4 CO2 (R03197, EC 4.1.1.37). Catalysed by uroporphyrinogen decarboxylase: hemE (J8N69_12255).
8) Coproporphyrinogen III <=> Protoporphyrinogen IX. Coproporphyrinogen III + Oxygen <=> Protoporphyrinogen IX + 2 CO2 + 2 H2O (R03220, EC 1.3.3.3). Catalysed by coproporphyrinogen III oxidase: hemF (J8N69_08260). Alternatively: Coproporphyrinogen III + 2 S-Adenosyl-L-methionine <=> Protoporphyrinogen IX + 2 CO2 + 2 L-Methionine + 2 5'-Deoxyadenosine (R06895, EC 1.3.98.3). Catalysed by oxygen-independent coproporphyrinogen III oxidase: hemN (J8N69_15940).
9) Protoporphyrinogen IX <=> Protoporphyrin. Protoporphyrinogen IX + 3 Quinone <=> Protoporphyrin + 3 Hydroquinone (R09489, EC 1.3.5.3). Catalysed by menaquinone-dependent protoporphyrinogen oxidase: hemG (J8N69_13720).
10) Protoporphyrin <=> Heme. Protoporphyrin + Fe2+ <=> Heme + 2 H+ (R00310, EC 4.98.1.1). Catalysed by protoporphyrin/coproporphyrin ferrochelatase: hemH (J8N69_16035).

## Reaction sequence 7
1) 5-Phospho-alpha-D-ribose 1-diphosphate <=> 1-(5-Phospho-D-ribosyl)-ATP. 1-(5-Phospho-D-ribosyl)-ATP + Diphosphate <=> ATP + 5-Phospho-alpha-D-ribose 1-diphosphate (R01071, EC 2.4.2.17). Catalysed by ATP phosphoribosyltransferase: J8N69_14000; ATP phosphoribosyltransferase regulatory subunit: J8N69_14555.
2) 1-(5-Phospho-D-ribosyl)-ATP <=> Phosphoribosyl-AMP. 1-(5-Phospho-D-ribosyl)-ATP + H2O <=> Phosphoribosyl-AMP + Diphosphate (R04035, EC 3.6.1.31). Catalysed by phosphoribosyl-ATP pyrophosphohydrolase: J8N69_10475.
3) Phosphoribosyl-AMP <=> 5-(5-Phospho-D-ribosylaminoformimino)-1-(5-phosphoribosyl)-imidazole-4-carboxamide. Phosphoribosyl-AMP + H2O <=> 5-(5-Phospho-D-ribosylaminoformimino)-1-(5-phosphoribosyl)-imidazole-4-carboxamide (R04037, EC 3.5.4.19). Catalysed by phosphoribosyl-AMP cyclohydrolase: hisI (J8N69_16965).
4) 5-(5-Phospho-D-ribosylaminoformimino)-1-(5-phosphoribosyl)-imidazole-4-carboxamide <=> N-(5'-Phospho-D-1'-ribulosylformimino)-5-amino-1-(5''-phospho-D-ribosyl)-4-imidazolecarboxamide (R04640, EC 5.3.1.16). Catalysed by phosphoribosylformimino-5-aminoimidazole carboxamide ribotide isomerase: hisA (J8N69_13755).
5) N-(5'-Phospho-D-1'-ribulosylformimino)-5-amino-1-(5''-phospho-D-ribosyl)-4-imidazolecarboxamide <=> D-erythro-1-(Imidazol-4-yl)glycerol 3-phosphate. N-(5'-Phospho-D-1'-ribulosylformimino)-5-amino-1-(5''-phospho-D-ribosyl)-4-imidazolecarboxamide + L-Glutamine <=> D-erythro-1-(Imidazol-4-yl)glycerol 3-phosphate + 1-(5'-Phosphoribosyl)-5-amino-4-imidazolecarboxamide + L-Glutamate (R04558, EC 4.3.2.10). Catalysed by imidazole glycerol-phosphate synthase subunit HisF: hisF (J8N69_05130); imidazole glycerol-phosphate synthase subunit HisH: hisH (J8N69_05125).
6) D-erythro-1-(Imidazol-4-yl)glycerol 3-phosphate <=> 3-(Imidazol-4-yl)-2-oxopropyl phosphate. D-erythro-1-(Imidazol-4-yl)glycerol 3-phosphate <=> 3-(Imidazol-4-yl)-2-oxopropyl phosphate + H2O (R03457, EC 4.2.1.19). Catalysed by imidazoleglycerol-phosphate dehydratase: hisB (J8N69_05120).
7) 3-(Imidazol-4-yl)-2-oxopropyl phosphate <=> L-Histidinol phosphate. L-Histidinol phosphate + 2-Oxoglutarate <=> 3-(Imidazol-4-yl)-2-oxopropyl phosphate + L-Glutamate (R03243, EC 2.6.1.9). Catalysed by histidinol-phosphate aminotransferase: J8N69_12335.
8) L-Histidinol phosphate <=> L-Histidinol. L-Histidinol phosphate + H2O <=> L-Histidinol + Orthophosphate (R03013, EC 3.1.3.15). Catalysed by histidinol-phosphatase: J8N69_04825.
9) L-Histidinol <=> L-Histidinal. L-Histidinol + NAD+ <=> L-Histidinal + NADH + H+ (R03012, EC 1.1.1.23). Catalysed by histidinol dehydrogenase: hisD (J8N69_14005).
10) L-Histidinal <=> L-Histidine. L-Histidinal + H2O + NAD+ <=> L-Histidine + NADH + H+ (R01163, EC 1.1.1.23). Catalysed by histidinol dehydrogenase: hisD.

## Reaction sequence 8
1) UDP-N-acetyl-alpha-D-glucosamine <=> UDP-3-O-(3-hydroxytetradecanoyl)-N-acetylglucosamine. (3R)-3-Hydroxytetradecanoyl-[acyl-carrier protein] + UDP-N-acetyl-alpha-D-glucosamine <=> Acyl-carrier protein + UDP-3-O-(3-hydroxytetradecanoyl)-N-acetylglucosamine (R04567, EC 2.3.1.129). Catalysed by UDP-N-acetylglucosamine acyltransferase: lpxA (J8N69_01845).
2) UDP-3-O-(3-hydroxytetradecanoyl)-N-acetylglucosamine <=> UDP-3-O-(3-hydroxytetradecanoyl)-D-glucosamine. UDP-3-O-(3-hydroxytetradecanoyl)-N-acetylglucosamine + H2O <=> UDP-3-O-(3-hydroxytetradecanoyl)-D-glucosamine + Acetate (R04587, EC 3.5.1.108). Catalysed by UDP-3-O-[3-hydroxymyristoyl] N-acetylglucosamine deacetylase: J8N69_14655.
3) UDP-3-O-(3-hydroxytetradecanoyl)-D-glucosamine <=> UDP-2,3-bis(3-hydroxytetradecanoyl)glucosamine. UDP-3-O-(3-hydroxytetradecanoyl)-D-glucosamine + (3R)-3-Hydroxytetradecanoyl-[acyl-carrier protein] <=> UDP-2,3-bis(3-hydroxytetradecanoyl)glucosamine + Acyl-carrier protein (R04550, EC 2.3.1.191). Catalysed by UDP-3-O-[3-hydroxymyristoyl] glucosamine N-acyltransferase: lpxD (J8N69_01855).
4) UDP-2,3-bis(3-hydroxytetradecanoyl)glucosamine <=> Lipid X. UDP-2,3-bis(3-hydroxytetradecanoyl)glucosamine + H2O <=> UMP + Lipid X (R04549, EC 3.6.1.54). Catalysed by UDP-2,3-diacylglucosamine hydrolase: J8N69_15515.
5) UDP-2,3-bis(3-hydroxytetradecanoyl)glucosamine + Lipid X <=> Lipid A disaccharide. UDP-2,3-bis(3-hydroxytetradecanoyl)glucosamine + Lipid X <=> UDP + Lipid A disaccharide (R04606, EC 2.4.1.182). Catalysed by lipid-A-disaccharide synthase: lpxB (J8N69_01840).
6) Lipid A disaccharide <=> 2,3,2'3'-Tetrakis(3-hydroxytetradecanoyl)-D-glucosaminyl-1,6-beta-D-glucosamine 1,4'-bisphosphate. ATP + Lipid A disaccharide <=> ADP + 2,3,2'3'-Tetrakis(3-hydroxytetradecanoyl)-D-glucosaminyl-1,6-beta-D-glucosamine 1,4'-bisphosphate (R04657, EC 2.7.1.130). Catalysed by tetraacyldisaccharide 4'-kinase: J8N69_16490.
7) 2,3,2'3'-Tetrakis(3-hydroxytetradecanoyl)-D-glucosaminyl-1,6-beta-D-glucosamine 1,4'-bisphosphate <=> 3-Deoxy-D-manno-octulosonyl-lipid IV(A). 2,3,2'3'-Tetrakis(3-hydroxytetradecanoyl)-D-glucosaminyl-1,6-beta-D-glucosamine 1,4'-bisphosphate + CMP-3-deoxy-D-manno-octulosonate <=> 3-Deoxy-D-manno-octulosonyl-lipid IV(A) + CMP (R04658, EC 2.4.99.12). Catalysed by 3-deoxy-D-manno-octulosonic-acid transferase: J8N69_03780.

This pathway is Metabolic pathways - Marinomonas profundi.
KEGG pathway mprf01100
Class: Pathway map
